# Biosynthesis of cofactors - Thermoproteus tenax
KEGG pathway ttn01240
Organism: Thermoproteus tenax (Prokaryotes > Archaea > Thermoproteota > Thermoproteus)
Genes are placed on KEGG's reference pathway by orthology. The organism may not use every step.
Class: Pathway map

## Coenzyme A biosynthesis, archaea, 2-oxoisovalerate => 4-phosphopantoate => CoA (module M00914, complete in this genome)
1) 3-Methyl-2-oxobutanoic acid => 2-Dehydropantoate. 5,10-Methylenetetrahydrofolate + 3-Methyl-2-oxobutanoic acid + H2O <=> Tetrahydrofolate + 2-Dehydropantoate (R01226, EC 2.1.2.11). Catalysed by 3-methyl-2-oxobutanoate hydroxymethyltransferase: panB (TTX_1088).
2) 2-Dehydropantoate => (R)-Pantoate. (R)-Pantoate + NADP+ <=> 2-Dehydropantoate + NADPH + H+ (R02472, EC 1.1.1.169). Catalysed by 2-dehydropantoate 2-reductase: apbA (TTX_1082).
3) (R)-Pantoate => (R)-4-Phosphopantoate. ATP + (R)-Pantoate <=> ADP + (R)-4-Phosphopantoate (R09378, EC 2.7.1.169). Catalysed by pantoate kinase: TTX_1080.
4) (R)-4-Phosphopantoate => D-4'-Phosphopantothenate. ATP + (R)-4-Phosphopantoate + beta-Alanine <=> AMP + Diphosphate + D-4'-Phosphopantothenate (R09379, EC 6.3.2.36). Catalysed by 4-phosphopantoate---beta-alanine ligase: TTX_1081.
5) D-4'-Phosphopantothenate => (R)-4'-Phosphopantothenoyl-L-cysteine. CTP + D-4'-Phosphopantothenate + L-Cysteine <=> CMP + Diphosphate + (R)-4'-Phosphopantothenoyl-L-cysteine (R04231, EC 6.3.2.5). Catalysed by phosphopantothenoylcysteine decarboxylase / phosphopantothenate---cysteine ligase: dfp (TTX_0472).
6) (R)-4'-Phosphopantothenoyl-L-cysteine => Pantetheine 4'-phosphate. (R)-4'-Phosphopantothenoyl-L-cysteine <=> Pantetheine 4'-phosphate + CO2 (R03269, EC 4.1.1.36). Catalysed by phosphopantothenoylcysteine decarboxylase / phosphopantothenate---cysteine ligase: dfp.
7) Pantetheine 4'-phosphate => Dephospho-CoA. ATP + Pantetheine 4'-phosphate <=> Diphosphate + Dephospho-CoA (R03035, EC 2.7.7.3). Catalysed by pantetheine-phosphate adenylyltransferase: TTX_0829.
8) Dephospho-CoA => CoA. GTP + Dephospho-CoA <=> GDP + CoA (R12608, EC 2.7.1.237). Catalysed by GTP-dependent dephospho-CoA kinase: TTX_0546.

## De novo pyrimidine biosynthesis, glutamine (+ PRPP) => UMP (module M00051, complete in this genome)
1) L-Glutamine => Carbamoyl phosphate. 2 ATP + L-Glutamine + HCO3- + H2O <=> 2 ADP + Orthophosphate + L-Glutamate + Carbamoyl phosphate (R00575, EC 6.3.5.5). Catalysed by carbamoyl-phosphate synthase large subunit: carB (TTX_0040); carbamoyl-phosphate synthase small subunit: carA (TTX_0468).
2) Carbamoyl phosphate => N-Carbamoyl-L-aspartate. Carbamoyl phosphate + L-Aspartate <=> Orthophosphate + N-Carbamoyl-L-aspartate (R01397, EC 2.1.3.2). Catalysed by aspartate carbamoyltransferase catalytic subunit: pyrB (TTX_0801); aspartate carbamoyltransferase regulatory subunit: pyrI (TTX_0799).
3) N-Carbamoyl-L-aspartate => (S)-Dihydroorotate. (S)-Dihydroorotate + H2O <=> N-Carbamoyl-L-aspartate (R01993, EC 3.5.2.3). Catalysed by dihydroorotase: pyrC (TTX_1952).
4) (S)-Dihydroorotate => Orotate. (S)-Dihydroorotate + Fumarate <=> Orotate + Succinate (R01867, EC 1.3.98.1). Catalysed by dihydroorotate dehydrogenase (fumarate): pyrD (TTX_0796).
5) Orotate + 5-Phospho-alpha-D-ribose 1-diphosphate => Orotidine 5'-phosphate. Orotidine 5'-phosphate + Diphosphate <=> Orotate + 5-Phospho-alpha-D-ribose 1-diphosphate (R01870, EC 2.4.2.10). Catalysed by orotate phosphoribosyltransferase: pyrE (TTX_0798).
6) Orotidine 5'-phosphate => UMP. Orotidine 5'-phosphate <=> UMP + CO2 (R00965, EC 4.1.1.23). Catalysed by orotidine-5'-phosphate decarboxylase: pyrF (TTX_0800).

## Pyrimidine ribonucleotide biosynthesis, UMP => UDP/UTP,CDP/CTP (module M00052, complete in this genome)
1) UMP <=> UDP. ATP + UMP <=> ADP + UDP (R00158, EC 2.7.4.22). Catalysed by uridylate kinase: pyrH (TTX_1642).
2) UDP <=> UTP. ATP + UDP <=> ADP + UTP (R00156, EC 2.7.4.6). Catalysed by nucleoside-diphosphate kinase: ndk (TTX_0564).
3) UTP => CTP. ATP + UTP + Ammonia <=> ADP + Orthophosphate + CTP (R00571, EC 6.3.4.2). Catalysed by CTP synthase: pyrG (TTX_1815). Alternatively: ATP + UTP + L-Glutamine + H2O <=> ADP + Orthophosphate + CTP + L-Glutamate (R00573, EC 6.3.4.2). Catalysed by CTP synthase: pyrG.
4) CTP <=> CDP. ATP + CDP <=> ADP + CTP (R00570, EC 2.7.4.6). Catalysed by nucleoside-diphosphate kinase: ndk.

## Molybdenum cofactor biosynthesis, GTP => molybdenum cofactor (module M00880, complete in this genome)
1) GTP => (8S)-3',8-Cyclo-7,8-dihydroguanosine 5'-triphosphate. GTP + S-Adenosyl-L-methionine + Reduced acceptor <=> (8S)-3',8-Cyclo-7,8-dihydroguanosine 5'-triphosphate + 5'-Deoxyadenosine + L-Methionine + Acceptor (R09394, EC 4.1.99.22). Catalysed by GTP 3',8-cyclase: moaA (TTX_1912).
2) (8S)-3',8-Cyclo-7,8-dihydroguanosine 5'-triphosphate => Precursor Z. (8S)-3',8-Cyclo-7,8-dihydroguanosine 5'-triphosphate + H2O <=> Precursor Z + Diphosphate (R11372, EC 4.6.1.17). Catalysed by cyclic pyranopterin monophosphate synthase: moaC_fragment_2 (TTX_1909), moaC (TTX_1910).
3) Precursor Z => Molybdopterin. Precursor Z + 2 Thiocarboxy-[sulfur-carrier protein] <=> Molybdopterin + 2 Sulfur-carrier protein (R09395, EC 2.8.1.12). Catalysed by MoaE-MoaD fusion protein: moaDE (TTX_0733).
4) Molybdopterin => Adenylated molybdopterin. ATP + Molybdopterin <=> Diphosphate + Adenylated molybdopterin (R09726, EC 2.7.7.75). Catalysed by molybdopterin adenylyltransferase: moaB (TTX_2108).
5) Adenylated molybdopterin => Molybdoenzyme molybdenum cofactor. Adenylated molybdopterin + Molybdate <=> Molybdoenzyme molybdenum cofactor + AMP + H2O (R09735, EC 2.10.1.1). Catalysed by molybdopterin molybdotransferase: moeA (TTX_0504), moeA (TTX_1147), moeA (TTX_1611).

## Adenine ribonucleotide biosynthesis, IMP => ADP,ATP (module M00049, complete in this genome)
1) IMP => N6-(1,2-Dicarboxyethyl)-AMP. GTP + IMP + L-Aspartate <=> GDP + Orthophosphate + N6-(1,2-Dicarboxyethyl)-AMP (R01135, EC 6.3.4.4). Catalysed by adenylosuccinate synthase: purA (TTX_0534).
2) N6-(1,2-Dicarboxyethyl)-AMP => AMP. N6-(1,2-Dicarboxyethyl)-AMP <=> Fumarate + AMP (R01083, EC 4.3.2.2). Catalysed by adenylosuccinate lyase: purB (TTX_0264).
3) AMP => ADP. ATP + AMP <=> 2 ADP (R00127, EC 2.7.4.3). Catalysed by adenylate kinase: adkA (TTX_1520), TTX_2030; adenylate kinase: TTX_0999.
4) ADP => ATP. ATP + NDP <=> ADP + Nucleoside triphosphate (R00331, EC 2.7.4.6). Catalysed by nucleoside-diphosphate kinase: ndk.

## Cobalamin biosynthesis, anaerobic, uroporphyrinogen III => sirohydrochlorin => cobyrinate a,c-diamide (module M00924, partly present)
1) Uroporphyrinogen III => Precorrin 2. 2 S-Adenosyl-L-methionine + Uroporphyrinogen III <=> 2 S-Adenosyl-L-homocysteine + Precorrin 2 (R03194, EC 2.1.1.107). Catalysed by uroporphyrin-III C-methyltransferase: cobA (TTX_0413), cobA (TTX_1196), cobA (TTX_1557).
2) Precorrin 2 => Sirohydrochlorin. Precorrin 2 + NAD+ <=> Sirohydrochlorin + NADH + H+ (R03947, EC 1.3.1.76). Catalysed by precorrin-2 dehydrogenase: TTX_1556.
3) Sirohydrochlorin => Cobalt-sirohydrochlorin. Reaction R05807. No gene is listed for this step.
4) Cobalt-sirohydrochlorin => Cobalt-factor III. Cobalt-sirohydrochlorin + S-Adenosyl-L-methionine <=> Cobalt-factor III + S-Adenosyl-L-homocysteine (R05808, EC 2.1.1.151). Catalysed by precorrin-2/cobalt-factor-2 C20-methyltransferase: cbiF (TTX_1093).
5) Cobalt-factor III => Cobalt-precorrin 4. S-Adenosyl-L-methionine + Cobalt-factor III + Reduced acceptor <=> S-Adenosyl-L-homocysteine + Cobalt-precorrin 4 + Acceptor (R11580, EC 2.1.1.272). Catalysed by precorrin-3B C17-methyltransferase / cobalt-factor III methyltransferase: cbiF (TTX_1090).
6) Cobalt-precorrin 4 => Cobalt-precorrin 5A. Cobalt-precorrin 4 + S-Adenosyl-L-methionine <=> Cobalt-precorrin 5A + S-Adenosyl-L-homocysteine (R05810, EC 2.1.1.271). Catalysed by precorrin-4/cobalt-precorrin-4 C11-methyltransferase: cbiF (TTX_1094).
7) Cobalt-precorrin 5A => Cobalt-precorrin 5B. Cobalt-precorrin 5A + H2O <=> Cobalt-precorrin 5B + Acetaldehyde (R07772, EC 3.7.1.12). Catalysed by cobalt-precorrin 5A hydrolase: cbiG (TTX_1086).
8) Cobalt-precorrin 5B => Cobalt-precorrin 6. Cobalt-precorrin 5B + S-Adenosyl-L-methionine <=> Cobalt-precorrin 6 + S-Adenosyl-L-homocysteine (R07773, EC 2.1.1.195). Catalysed by cobalt-precorrin-5B (C1)-methyltransferase: cbiD (TTX_1091).
9) Cobalt-precorrin 6 => Cobalt-dihydro-precorrin 6. Reaction R05812. No gene is listed for this step.
10) Cobalt-dihydro-precorrin 6 => Cobalt-precorrin 7. Cobalt-dihydro-precorrin 6 + S-Adenosyl-L-methionine <=> Cobalt-precorrin 7 + S-Adenosyl-L-homocysteine + CO2 (R07774, EC 2.1.1.196). Catalysed by cobalt-precorrin-6B (C15)-methyltransferase: cbiT (TTX_1092).
11) Cobalt-precorrin 7 => Cobalt-precorrin 8. Cobalt-precorrin 7 + S-Adenosyl-L-methionine <=> Cobalt-precorrin 8 + S-Adenosyl-L-homocysteine (R07775, EC 2.1.1.289). Catalysed by cobalt-precorrin-7 (C5)-methyltransferase: cbiE (TTX_1087).
12) Cobalt-precorrin 8 <=> Cobyrinate (R05814, EC 5.4.99.60). Catalysed by precorrin-8X/cobalt-precorrin-8 methylmutase: cbiC (TTX_1089).
13) Cobyrinate => Cob(II)yrinate a,c diamide. Cobyrinate + 2 L-Glutamine + 2 ATP + 2 H2O <=> Cob(II)yrinate a,c diamide + 2 L-Glutamate + 2 ADP + 2 Orthophosphate (R05815, EC 6.3.5.11). Catalysed by cobyrinic acid a,c-diamide synthase: cbiA (TTX_0412), cbiA (TTX_1195).

## Siroheme biosynthesis, glutamyl-tRNA => siroheme (module M00846, partly present)
1) L-Glutamyl-tRNA(Glu) => (S)-4-Amino-5-oxopentanoate. L-Glutamyl-tRNA(Glu) + NADPH + H+ <=> (S)-4-Amino-5-oxopentanoate + tRNA(Glu) + NADP+ (R04109, EC 1.2.1.70). Catalysed by glutamyl-tRNA reductase: hemA (TTX_1559).
2) (S)-4-Amino-5-oxopentanoate => 5-Aminolevulinate. 5-Aminolevulinate <=> (S)-4-Amino-5-oxopentanoate (R02272, EC 5.4.3.8). Catalysed by glutamate-1-semialdehyde 2,1-aminomutase: hemL (TTX_1558).
3) 5-Aminolevulinate => Porphobilinogen. 2 5-Aminolevulinate <=> Porphobilinogen + 2 H2O (R00036, EC 4.2.1.24). Catalysed by porphobilinogen synthase: hemB (TTX_1555).
4) Porphobilinogen => Hydroxymethylbilane. 4 Porphobilinogen + H2O <=> Hydroxymethylbilane + 4 Ammonia (R00084, EC 2.5.1.61). Catalysed by hydroxymethylbilane synthase: hemC (TTX_1560).
5) Hydroxymethylbilane => Uroporphyrinogen III. Hydroxymethylbilane <=> Uroporphyrinogen III + H2O (R03165, EC 4.2.1.75). Catalysed by uroporphyrinogen-III synthase: hemD (TTX_0398), TTX_1556a.
6) Uroporphyrinogen III => Precorrin 2. Reaction R03194 (cobA), as in step 1 of module M00924.
7) Precorrin 2 => Sirohydrochlorin. Reaction R03947 (TTX_1556), as in step 2 of module M00924.
8) Sirohydrochlorin => Siroheme. Reaction R02864. No gene is listed for this step.

## Cobalamin biosynthesis, aerobic, uroporphyrinogen III => precorrin 2 => cobyrinate a,c-diamide (module M00925, partly present)
1) Uroporphyrinogen III => Precorrin 2. Reaction R03194 (cobA), as in step 1 of module M00924.
2) Precorrin 2 => Precorrin 3A. S-Adenosyl-L-methionine + Precorrin 2 <=> S-Adenosyl-L-homocysteine + Precorrin 3A + H+ (R03948, EC 2.1.1.130). Catalysed by precorrin-2/cobalt-factor-2 C20-methyltransferase: cbiF.
3) Precorrin 3A => Precorrin 3B. Reaction R05217. No gene is listed for this step.
4) Precorrin 3B => Precorrin 4. S-Adenosyl-L-methionine + Precorrin 3B <=> S-Adenosyl-L-homocysteine + Precorrin 4 (R05180, EC 2.1.1.131). Catalysed by precorrin-3B C17-methyltransferase / cobalt-factor III methyltransferase: cbiF.
5) Precorrin 4 => Precorrin 5. S-Adenosyl-L-methionine + Precorrin 4 <=> S-Adenosyl-L-homocysteine + Precorrin 5 (R05181, EC 2.1.1.133). Catalysed by precorrin-4/cobalt-precorrin-4 C11-methyltransferase: cbiF.
6) Precorrin 5 => Precorrin 6X. Reaction R05219. No gene is listed for this step.
7) Precorrin 6X => Precorrin 6Y. Reaction R05150. No gene is listed for this step.
8) Precorrin 6Y => Precorrin 8X. Reaction R05149. No gene is listed for this step.
9) Precorrin 8X <=> Hydrogenobyrinate (R05177, EC 5.4.99.61). Catalysed by precorrin-8X/cobalt-precorrin-8 methylmutase: cbiC.
10) Hydrogenobyrinate => Hydrogenobyrinate a,c diamide. Hydrogenobyrinate + 2 L-Glutamine + 2 ATP + 2 H2O <=> Hydrogenobyrinate a,c diamide + 2 Orthophosphate + 2 L-Glutamate + 2 ADP (R05224, EC 6.3.5.9). Catalysed by cobyrinic acid a,c-diamide synthase: cbiA.
11) Hydrogenobyrinate a,c diamide => Cob(II)yrinate a,c diamide. Reaction R05227. No gene is listed for this step.

## Thiamine biosynthesis, prokaryotes, AIR (+ DXP/tyrosine) => TMP/TPP (module M00127, partly present)
1) Sulfur-carrier protein => Adenylyl-[sulfur-carrier protein]. Reaction R07459. No gene is listed for this step.
2) Adenylyl-[sulfur-carrier protein] => Thiocarboxy-[sulfur-carrier protein]. [Enzyme]-S-sulfanylcysteine + Adenylyl-[sulfur-carrier protein] + Reduced acceptor <=> AMP + Thiocarboxy-[sulfur-carrier protein] + [Enzyme]-cysteine + Acceptor (R07461, EC 2.8.1.4). Catalysed by tRNA uracil 4-sulfurtransferase: thiI (TTX_0620).
3) New starting compound: L-Tyrosine => Iminoglycine. Reaction R10246. No gene is listed for this step.
4) 1-Deoxy-D-xylulose 5-phosphate + Iminoglycine + Thiocarboxy-[sulfur-carrier protein] => 2-[(2R,5Z)-2-Carboxy-4-methylthiazol-5(2H)-ylidene]ethyl phosphate. Reaction R10247. No gene is listed for this step.
5) 2-[(2R,5Z)-2-Carboxy-4-methylthiazol-5(2H)-ylidene]ethyl phosphate => 2-(2-Carboxy-4-methylthiazol-5-yl)ethyl phosphate. Reaction R09977. No gene is listed for this step.
6) New starting compound: Aminoimidazole ribotide => 4-Amino-2-methyl-5-(phosphooxymethyl)pyrimidine. Aminoimidazole ribotide + S-Adenosyl-L-methionine <=> 4-Amino-2-methyl-5-(phosphooxymethyl)pyrimidine + 5'-Deoxyadenosine + L-Methionine + Formate + CO (R03472, EC 4.1.99.17). Catalysed by phosphomethylpyrimidine synthase: thiC (TTX_0287).
7) 4-Amino-2-methyl-5-(phosphooxymethyl)pyrimidine => 4-Amino-5-hydroxymethyl-2-methylpyrimidine diphosphate. ATP + 4-Amino-2-methyl-5-(phosphooxymethyl)pyrimidine <=> ADP + 4-Amino-5-hydroxymethyl-2-methylpyrimidine diphosphate (R04509, EC 2.7.4.7). Catalysed by hydroxymethylpyrimidine kinase / phosphomethylpyrimidine kinase / thiamine-phosphate diphosphorylase: thiD (TTX_0857).
8) 4-Amino-5-hydroxymethyl-2-methylpyrimidine diphosphate + 2-(2-Carboxy-4-methylthiazol-5-yl)ethyl phosphate => Thiamin monophosphate. 4-Amino-5-hydroxymethyl-2-methylpyrimidine diphosphate + 2-(2-Carboxy-4-methylthiazol-5-yl)ethyl phosphate <=> Thiamin monophosphate + Diphosphate + CO2 (R10712, EC 2.5.1.3). Catalysed by hydroxymethylpyrimidine kinase / phosphomethylpyrimidine kinase / thiamine-phosphate diphosphorylase: thiD.
9) Thiamin monophosphate => Thiamin diphosphate. ATP + Thiamin monophosphate <=> ADP + Thiamin diphosphate (R00617, EC 2.7.4.16). Catalysed by thiamine-monophosphate kinase: thiL (TTX_2042).

## Riboflavin biosynthesis, fungi, GTP => riboflavin/FMN/FAD (module M00911, partly present)
1) GTP => 2,5-Diamino-6-(5-phospho-D-ribosylamino)pyrimidin-4(3H)-one. Reaction R00425. No gene is listed for this step.
2) 2,5-Diamino-6-(5-phospho-D-ribosylamino)pyrimidin-4(3H)-one => 2,5-Diamino-6-(5-phospho-D-ribitylamino)pyrimidin-4(3H)-one. 2,5-Diamino-6-(5-phospho-D-ribosylamino)pyrimidin-4(3H)-one + NADH + H+ <=> 2,5-Diamino-6-(5-phospho-D-ribitylamino)pyrimidin-4(3H)-one + NAD+ (R09375, EC 1.1.1.302). Catalysed by 2,5-diamino-6-(ribosylamino)-4(3H)-pyrimidinone 5'-phosphate reductase: ribD (TTX_1010). Alternatively: 2,5-Diamino-6-(5-phospho-D-ribosylamino)pyrimidin-4(3H)-one + NADPH + H+ <=> 2,5-Diamino-6-(5-phospho-D-ribitylamino)pyrimidin-4(3H)-one + NADP+ (R09376, EC 1.1.1.302). Catalysed by 2,5-diamino-6-(ribosylamino)-4(3H)-pyrimidinone 5'-phosphate reductase: ribD.
3) 2,5-Diamino-6-(5-phospho-D-ribitylamino)pyrimidin-4(3H)-one => 5-Amino-6-(5'-phospho-D-ribitylamino)uracil. Reaction R09377. No gene is listed for this step.
4) 5-Amino-6-(5'-phospho-D-ribitylamino)uracil => 5-Amino-6-(1-D-ribitylamino)uracil. Reaction R07280. No gene is listed for this step.
5) New starting compound: D-Ribulose 5-phosphate => L-3,4-Dihydroxybutan-2-one 4-phosphate. D-Ribulose 5-phosphate <=> L-3,4-Dihydroxybutan-2-one 4-phosphate + Formate (R07281, EC 4.1.99.12). Catalysed by 3,4-dihydroxy 2-butanone 4-phosphate synthase: ribB (TTX_1011).
6) 5-Amino-6-(1-D-ribitylamino)uracil + L-3,4-Dihydroxybutan-2-one 4-phosphate => 6,7-Dimethyl-8-(D-ribityl)lumazine. 5-Amino-6-(1-D-ribitylamino)uracil + L-3,4-Dihydroxybutan-2-one 4-phosphate <=> 6,7-Dimethyl-8-(D-ribityl)lumazine + 2 H2O + Orthophosphate (R04457, EC 2.5.1.78). Catalysed by 6,7-dimethyl-8-ribityllumazine synthase: ribH (TTX_1877).
7) 6,7-Dimethyl-8-(D-ribityl)lumazine => Riboflavin. 2 6,7-Dimethyl-8-(D-ribityl)lumazine <=> Riboflavin + 5-Amino-6-(1-D-ribitylamino)uracil (R00066, EC 2.5.1.9). Catalysed by riboflavin synthase: TTX_0669.
8) Riboflavin => FMN. Reaction R00549. No gene is listed for this step.
9) FMN => FAD. Reaction R00161. No gene is listed for this step.

## NAD biosynthesis, aspartate => quinolinate => NAD (module M00115, partly present)
1) L-Aspartate => Iminoaspartate. L-Aspartate + Oxygen <=> Iminoaspartate + Hydrogen peroxide (R00481, EC 1.4.3.16). Catalysed by L-aspartate oxidase: nadB (TTX_0293).
2) Iminoaspartate => Quinolinate. Quinolinate + 2 H2O + Orthophosphate <=> Iminoaspartate + Glycerone phosphate (R04292, EC 2.5.1.72). Catalysed by quinolinate synthase: nadA (TTX_0294).
3) Quinolinate => Nicotinate D-ribonucleotide. Nicotinate D-ribonucleotide + Diphosphate + CO2 <=> Quinolinate + 5-Phospho-alpha-D-ribose 1-diphosphate (R03348, EC 2.4.2.19). Catalysed by nicotinate-nucleotide pyrophosphorylase (carboxylating): nadC (TTX_0292).
4) Nicotinate D-ribonucleotide => Deamino-NAD+. Reaction R03005. No gene is listed for this step.
5) Deamino-NAD+ => NAD+. ATP + Deamino-NAD+ + Ammonia <=> AMP + Diphosphate + NAD+ (R00189, EC 6.3.1.5). Catalysed by NAD+ synthase: nadE1 (TTX_0625), nadE (TTX_1283).

## Pantothenate biosynthesis, valine/L-aspartate => pantothenate (module M00119, partly present)
1) L-Valine <=> 3-Methyl-2-oxobutanoic acid. L-Valine + 2-Oxoglutarate <=> 3-Methyl-2-oxobutanoic acid + L-Glutamate (R01214, EC 2.6.1.42). Catalysed by branched-chain amino acid aminotransferase: ilvE (TTX_0133).
2) 3-Methyl-2-oxobutanoic acid => 2-Dehydropantoate. Reaction R01226 (panB), as in step 1 of module M00914.
3) 2-Dehydropantoate => (R)-Pantoate. Reaction R02472 (apbA), as in step 2 of module M00914.
4) New starting compound: L-Aspartate => beta-Alanine. L-Aspartate <=> beta-Alanine + CO2 (R00489, EC 4.1.1.11). Catalysed by aspartate 1-decarboxylase: panD (TTX_1128).
5) (R)-Pantoate + beta-Alanine => Pantothenate. Reaction R02473. No gene is listed for this step.

## C1-unit interconversion, prokaryotes (module M00140, partly present)
1) Tetrahydrofolate => 5,10-Methylenetetrahydrofolate. 5,10-Methylenetetrahydrofolate + Glycine + H2O <=> Tetrahydrofolate + L-Serine (R00945, EC 2.1.2.1). Catalysed by glycine hydroxymethyltransferase: TTX_1905.
2) 5,10-Methylenetetrahydrofolate <=> 5,10-Methenyltetrahydrofolate. 5,10-Methylenetetrahydrofolate + NADP+ <=> 5,10-Methenyltetrahydrofolate + NADPH (R01220, EC 1.5.1.5). Catalysed by methylenetetrahydrofolate dehydrogenase (NADP+) / methenyltetrahydrofolate cyclohydrolase: folD (TTX_1967).
3) 5,10-Methenyltetrahydrofolate <=> 10-Formyltetrahydrofolate. 5,10-Methenyltetrahydrofolate + H2O <=> 10-Formyltetrahydrofolate + H+ (R01655, EC 3.5.4.9). Catalysed by methylenetetrahydrofolate dehydrogenase (NADP+) / methenyltetrahydrofolate cyclohydrolase: folD.
4) 10-Formyltetrahydrofolate => Tetrahydrofolate. Reaction R00943. No gene is listed for this step.

## Menaquinone biosynthesis, modified futalosine pathway (module M00931, partly present)
1) Chorismate => 3-[(1-Carboxyvinyl)oxy]benzoate. Reaction R10666. No gene is listed for this step.
2) 3-[(1-Carboxyvinyl)oxy]benzoate => 6-Amino-6-deoxyfutalosine. S-Adenosyl-L-methionine + 3-[(1-Carboxyvinyl)oxy]benzoate + H2O <=> 6-Amino-6-deoxyfutalosine + L-Methionine + HCO3- (R10667, EC 2.5.1.120). Catalysed by aminodeoxyfutalosine synthase: thiH (TTX_1950).
3) 6-Amino-6-deoxyfutalosine => Dehypoxanthine futalosine. Reaction R10668. No gene is listed for this step.
4) Dehypoxanthine futalosine => Cyclic dehypoxanthine futalosine. Dehypoxanthine futalosine + S-Adenosyl-L-methionine <=> Cyclic dehypoxanthine futalosine + 5'-Deoxyadenosine + L-Methionine (R08588, EC 1.21.98.1). Catalysed by cyclic dehypoxanthinyl futalosine synthase: thiH (TTX_1951).
5) Cyclic dehypoxanthine futalosine => 1,4-Dihydroxy-6-naphthoate. Cyclic dehypoxanthine futalosine <=> 1,4-Dihydroxy-6-naphthoate + Glycerone (R08589, EC 4.1.99.29). Catalysed by 5,8-dihydroxy-2-naphthoate synthase: TTX_1948.

## Heme biosynthesis, archaea, siroheme => heme (module M00847, partly present)
1) Siroheme => 12,18-Didecarboxysiroheme. Reaction R12000. No gene is listed for this step.
2) 12,18-Didecarboxysiroheme <=> Fe-coproporphyrin III (R12001). Catalysed by Fe-coproporphyrin III synthase: TTX_0117.
3) Fe-coproporphyrin III => Heme. Fe-coproporphyrin III + 2 S-Adenosyl-L-methionine <=> Heme + 2 CO2 + 2 5'-Deoxyadenosine + 2 L-Methionine (R12002, EC 1.3.98.6). Catalysed by AdoMet-dependent heme synthase: TTX_0062.

## Further reactions
* 3-Ketoglutaryl-[acp] methyl ester => 3-Hydroxyglutaryl-[acp] methyl ester. 3-Ketoglutaryl-[acp] methyl ester + NADPH + H+ <=> 3-Hydroxyglutaryl-[acp] methyl ester + NADP+ (R10116, EC 1.1.1.100). Catalysed by 3-oxoacyl-[acyl-carrier protein] reductase: fabG (TTX_0104), fabG (TTX_0792), fabG-5 (TTX_1906).
* 3-Ketopimeloyl-[acp] methyl ester => 3-Hydroxypimeloyl-[acp] methyl ester. 3-Ketopimeloyl-[acp] methyl ester + NADPH + H+ <=> 3-Hydroxypimeloyl-[acp] methyl ester + NADP+ (R10120, EC 1.1.1.100). Catalysed by 3-oxoacyl-[acyl-carrier protein] reductase: fabG, fabG-5.
* Demethylmenaquinol => Menaquinol. Demethylmenaquinol + S-Adenosyl-L-methionine <=> Menaquinol + S-Adenosyl-L-homocysteine (R09736, EC 2.1.1.163). Catalysed by demethylmenaquinone methyltransferase / 2-methoxy-6-polyprenyl-1,4-benzoquinol methylase: ubiE (TTX_0701).
* 4-Hydroxybenzoate + all-trans-Polyprenyl diphosphate => 4-Hydroxy-3-polyprenylbenzoate. all-trans-Polyprenyl diphosphate + 4-Hydroxybenzoate <=> 4-Hydroxy-3-polyprenylbenzoate + Diphosphate (R05000, EC 2.5.1.39). Catalysed by 4-hydroxybenzoate polyprenyltransferase: ubiA (TTX_0691).
* 4-Hydroxy-3-polyprenylbenzoate => 2-Polyprenylphenol. 2-Polyprenylphenol + CO2 <=> 4-Hydroxy-3-polyprenylbenzoate (R04985, EC 4.1.1.98). Catalysed by 4-hydroxy-3-polyprenylbenzoate decarboxylase: ubiD (TTX_0690); flavin prenyltransferase: ubiX (TTX_1047).
* 2-Methoxy-6-all-trans-polyprenyl-1,4-benzoquinol => 5-Methoxy-2-methyl-3-(all-trans-polyprenyl)benzene-1,4-diol. S-Adenosyl-L-methionine + 2-Methoxy-6-all-trans-polyprenyl-1,4-benzoquinol <=> S-Adenosyl-L-homocysteine + 5-Methoxy-2-methyl-3-(all-trans-polyprenyl)benzene-1,4-diol (R09737, EC 2.1.1.201). Catalysed by demethylmenaquinone methyltransferase / 2-methoxy-6-polyprenyl-1,4-benzoquinol methylase: ubiE.
* Cob(II)yrinate a,c diamide => Adenosyl cobyrinate a,c diamide. 2 ATP + 2 Cob(II)yrinate a,c diamide + [Reduced NADPH---hemoprotein reductase] <=> 2 Triphosphate + 2 Adenosyl cobyrinate a,c diamide + [Oxidized NADPH---hemoprotein reductase] (R12184, EC 2.5.1.17). Catalysed by cob(I)alamin adenosyltransferase: cobO (TTX_1834).
* Adenosyl cobyrinate hexaamide => Adenosyl cobinamide. ATP + Adenosyl cobyrinate hexaamide + (R)-1-Aminopropan-2-ol <=> ADP + Orthophosphate + Adenosyl cobinamide (R07302, EC 6.3.1.10). Catalysed by adenosylcobinamide-phosphate synthase: TTX_0692.
* Adenosyl cobyrinate hexaamide => Adenosyl cobinamide phosphate. Adenosyl cobyrinate hexaamide + D-1-Aminopropan-2-ol O-phosphate + ATP <=> Adenosyl cobinamide phosphate + ADP + Orthophosphate (R06529, EC 6.3.1.10). Catalysed by adenosylcobinamide-phosphate synthase: TTX_0692.
* Adenosine-GDP-cobinamide + alpha-Ribazole => Cobamide coenzyme. Cobamide coenzyme + GMP <=> Adenosine-GDP-cobinamide + alpha-Ribazole (R05223, EC 2.7.8.26). Catalysed by adenosylcobinamide-GDP ribazoletransferase: TTX_1838.
* D-Mannose 1-phosphate => GDP-mannose. GTP + D-Mannose 1-phosphate <=> Diphosphate + GDP-mannose (R00885, EC 2.7.7.13). Catalysed by mannose-1-phosphate guanylyltransferase: snt-5 (TTX_0596), snt-2 (TTX_1880).
* 6-(Hydroxymethyl)-7,8-dihydropterin => Dihydropteroate. 6-(Hydroxymethyl)-7,8-dihydropterin + 4-Aminobenzoate <=> Dihydropteroate + H2O (R03066, EC 2.5.1.15). Catalysed by dihydropteroate synthase: folP (TTX_0651).
* 6-Hydroxymethyl-7,8-dihydropterin diphosphate => Dihydropteroate. 6-Hydroxymethyl-7,8-dihydropterin diphosphate + 4-Aminobenzoate <=> Diphosphate + Dihydropteroate (R03067, EC 2.5.1.15). Catalysed by dihydropteroate synthase: folP.
* D-Ribose 5-phosphate + D-Glyceraldehyde 3-phosphate + L-Glutamine => Pyridoxal phosphate. D-Ribose 5-phosphate + D-Glyceraldehyde 3-phosphate + L-Glutamine <=> Pyridoxal phosphate + L-Glutamate + 3 H2O + Orthophosphate (R10089, EC 4.3.3.6). Catalysed by pyridoxal 5'-phosphate synthase pdxS subunit: snz1 (TTX_0288); pyridoxal 5'-phosphate synthase pdxT subunit: pyrOB (TTX_0289).
* Heme => Heme O. Heme + H2O + trans,trans-Farnesyl diphosphate <=> Heme O + Diphosphate (R07411, EC 2.5.1.141). Catalysed by heme o synthase: cyoE-1 (TTX_0101).
* GTP => 7,8-Dihydroneopterin 3'-triphosphate. GTP + H2O <=> 7,8-Dihydroneopterin 3'-triphosphate + Formate (R00424, EC 3.5.4.16). Catalysed by GTP cyclohydrolase IA: folE (TTX_1463).
* 4-Methyl-5-(2-phosphooxyethyl)thiazole + 4-Amino-5-hydroxymethyl-2-methylpyrimidine diphosphate => Thiamin monophosphate. 4-Amino-5-hydroxymethyl-2-methylpyrimidine diphosphate + 4-Methyl-5-(2-phosphooxyethyl)thiazole <=> Diphosphate + Thiamin monophosphate (R03223, EC 2.5.1.3). Catalysed by hydroxymethylpyrimidine kinase / phosphomethylpyrimidine kinase / thiamine-phosphate diphosphorylase: thiD.
* NAD+ => NADP+. ATP + NAD+ <=> ADP + NADP+ (R00104, EC 2.7.1.23). Catalysed by NAD+ kinase: TTX_0263, ppnK (TTX_1622).
* 6-Hydroxymethyl-7,8-dihydropterin diphosphate => N-[(7,8-Dihydropterin-6-yl)methyl]-4-(beta-D-ribofuranosyl)aniline 5'-phosphate. 6-Hydroxymethyl-7,8-dihydropterin diphosphate + 4-(beta-D-Ribofuranosyl)aniline 5'-phosphate <=> N-[(7,8-Dihydropterin-6-yl)methyl]-4-(beta-D-ribofuranosyl)aniline 5'-phosphate + Diphosphate (R10339, EC 2.5.1.105). Catalysed by 7,8-dihydropterin-6-yl-methyl-4-(beta-D-ribofuranosyl)aminobenzene 5'-phosphate synthase: TTX_0077, TTX_1508.
* Thiamine => 5-(2-Hydroxyethyl)-4-methylthiazole + 4-Amino-5-hydroxymethyl-2-methylpyrimidine. Thiamine + H2O <=> 4-Amino-5-hydroxymethyl-2-methylpyrimidine + 5-(2-Hydroxyethyl)-4-methylthiazole + H+ (R02133, EC 3.5.99.2). Catalysed by thiaminase (transcriptional activator TenA): tenA (TTX_0325).
* 4-Amino-5-hydroxymethyl-2-methylpyrimidine => 4-Amino-2-methyl-5-(phosphooxymethyl)pyrimidine. ATP + 4-Amino-5-hydroxymethyl-2-methylpyrimidine <=> ADP + 4-Amino-2-methyl-5-(phosphooxymethyl)pyrimidine (R03471, EC 2.7.1.49). Catalysed by hydroxymethylpyrimidine kinase / phosphomethylpyrimidine kinase / thiamine-phosphate diphosphorylase: thiD.
* Enzyme N6-(dihydrolipoyl)lysine <=> Enzyme N6-(lipoyl)lysine. Enzyme N6-(dihydrolipoyl)lysine + NAD+ <=> Enzyme N6-(lipoyl)lysine + NADH + H+ (R07618, EC 1.8.1.4). Catalysed by dihydrolipoyl dehydrogenase: lpd-1 (TTX_0334).
* L-Methionine => S-Adenosyl-L-methionine. Orthophosphate + Diphosphate + S-Adenosyl-L-methionine <=> ATP + L-Methionine + H2O (R00177, EC 2.5.1.6). Catalysed by S-adenosylmethionine synthetase: maT (TTX_1666).
* Nicotinate => Nicotinate D-ribonucleotide. Nicotinate D-ribonucleotide + Diphosphate + ADP + Orthophosphate <=> Nicotinate + 5-Phospho-alpha-D-ribose 1-diphosphate + ATP + H2O + H+ (R01724, EC 6.3.4.21). Catalysed by nicotinate phosphoribosyltransferase: pncB (TTX_0495).
* Cob(I)alamin => Cobamide coenzyme. ATP + Cob(I)alamin <=> Triphosphate + Cobamide coenzyme (R01492, EC 2.5.1.17). Catalysed by cob(I)alamin adenosyltransferase: cobO.

## Modules complete in this genome
* Adenine ribonucleotide biosynthesis, IMP => ADP,ATP (M00049)
* De novo pyrimidine biosynthesis, glutamine (+ PRPP) => UMP (M00051)
* Pyrimidine ribonucleotide biosynthesis, UMP => UDP/UTP,CDP/CTP (M00052)
* Molybdenum cofactor biosynthesis, GTP => molybdenum cofactor (M00880)
* Coenzyme A biosynthesis, archaea, 2-oxoisovalerate => 4-phosphopantoate => CoA (M00914)
* Pyridoxal phosphate biosynthesis, R5P + glyceraldehyde-3P + glutamine => pyridoxal-P (M00916)
